Xenobiotics metabolism in Enterococcus faecalis R712
Subsystem of AGORA2 Enterococcus faecalis R712, a genome-scale metabolic model of Enterococcus faecalis R712, version 2.01. It holds 26 reactions and 29 genes.

reaction | equation | compartment | EC | gene rule | PMID
AIZLCS: 5-Amino-4-imidazole carboxylate synthase | 5-Aminoimidazole + CO2 <-> 4-Amino-5-imidazolecarboxylic acid + H+ | cytosol | - | WP_002368266.1 | -
APOR: alcophosphamide:NAD+ oxidoreductase | Aldophosphamide + H+ + NADH <-> Alcophosphamide + NAD+ | cytosol | - | WP_002360997.1 or HMPREF9377_RS09795 or HMPREF9377_RS11670 or HMPREF9377_RS07505 or WP_002369360.1 | -
CHMSADC: 3-Carboxy-2-hydroxymuconate semialdehyde decarboxylase | 2-Hydroxymuconate semialdehyde + CO2 <-> 3-Carboxy-2-hydroxymuconate semialdehyde + H+ | cytosol | - | WP_002368266.1 | -
CIAH: cyclic-imide amidohydrolase (decyclicizing) | H2O + 2,5-Pyrroledione <-> H+ + Maleamate | cytosol | - | HMPREF9377_RS13340 or WP_002368905.1 | -
CLPMC: Bis(4-chlorophenyl)methane carboxylase | Bis(4-chlorophenyl)methane + CO2 <-> Bis(4-chlorophenyl)acetate + H+ | cytosol | - | WP_002368266.1 | -
CLPOR: cis-3-Chloro-2-propene-1-ol:NAD+ oxidoreductase | cis-3-Chloro-2-propene-1-ol + NAD+ <-> cis-3-Chloroallyl aldehyde + H+ + NADH | cytosol | - | WP_002369360.1 or HMPREF9377_RS09795 or WP_002360997.1 or HMPREF9377_RS07505 or HMPREF9377_RS11670 | -
CMZNH: Cyromazine hydrolase | Cyclopropylmelamine + H2O + H+ <-> N-Cyclopropylammeline + Ammonium | cytosol | - | HMPREF9377_RS10560 | -
CPAMLNH: N-Cyclopropylammeline Hydrolase | N-Cyclopropylammeline + H2O + H+ <-> N-Cyclopropylammelide + Ammonium | cytosol | - | HMPREF9377_RS10560 | -
CPALDH: N-Cyclopropylammelide Hydrolase | N-Cyclopropylammelide + H2O + H+ <-> Cyanuric acid + Cyclopropylamine | cytosol | - | HMPREF9377_RS10560 | -
CSPRNAH: Cephalosporin-C acetylhdrolase | Cephalosporin C + H2O <-> Acetate + Deacetylcephalosporin C + H+ | cytosol | - | WP_002367839.1 | -
DCMTHCL: Dichloromethane chloride-lyase (chloride-hydrolysing) | Dichloromethane + H2O <-> 2 Hydrochloric Acid + formaldehyde | cytosol | - | HMPREF9377_RS12805 or WP_002368841.1 | -
DOFCAH: 5-deoxy-5-fluorocytidine aminohydrolase | 5-Deoxy-5-fluorocytidine + H2O + H+ <-> 5-Deoxy-5-fluorouridine + Ammonium | cytosol | - | HMPREF9377_RS05665 | -
FASPH: N-Formimino-L-aspartate hydroxylase | N-Formimino-L-aspartate <-> H2O + Imidazolone acetate | cytosol | - | HMPREF9377_RS14210 or WP_002390773.1 or HMPREF9377_RS05910 | -
FASPIH: N-Formimino-L-aspartate iminohydrolase | H2O + N-Formimino-L-aspartate <-> N-Formyl-L-aspartate + Ammonium | cytosol | - | HMPREF9377_RS14270 | -
FUMNPRT: 5-fluorouridine monophosphate:diphosphate phospho-alpha-D-ribosyl-transferase | 5-Fluorouracil + H+ + 5-Phospho-alpha-D-ribose 1-diphosphate <-> 5-Fluorouridine monophosphate + Diphosphate | cytosol | - | HMPREF9377_RS09995 or WP_002382407.1 | -
HBPSSH: 2-hydroxybiphenyl-2-sulfinate sulfohydrolase | H2O + 2-(2-Hydroxyphenyl)benzenesulfinate <-> 2-Hydroxybiphenyl + H+ + Sulfite | cytosol | - | WP_002369492.1 | -
HCHAH: 2-Hydroxy-cyclohexan-1-one amidohydrolase | epsilon-Caprolactam + H2O <-> 6-Aminohexanoate | cytosol | - | WP_002390773.1 or HMPREF9377_RS05910 or HMPREF9377_RS14210 | -
HIPDC: 2-Hydroxyisophthalate Decarboxylase | H+ + 2-Hydroxy-1,3-benzenedicarboxylic acid <-> CO2 + Salicylic acid, o-Hydroxybenzoic acid | cytosol | - | WP_002368266.1 | -
HMR_7038: Trichloroethanol:NAD+ Oxidoreductase | Chloral Hydrate + H+ + NADH -> Trichloroethanol + H2O + NAD+ | cytosol | 1.1.1.1 | HMPREF9377_RS11670 or HMPREF9377_RS07505 or HMPREF9377_RS09795 or WP_002360997.1 or WP_002369360.1 | -
HPTHOOR: 4-hydroxy-5-phenyltetrahydro-1,3-oxazin-2-one:NAD+ oxidoreductase | 4-Hydroxy-5-phenyltetrahydro-1,3-oxazin-2-one + NAD+ <-> 5-Phenyl-1,3-oxazinane-2,4-dione + H+ + NADH | cytosol | - | WP_002360997.1 or HMPREF9377_RS09795 or HMPREF9377_RS11670 or HMPREF9377_RS07505 or WP_002369360.1 | -
MDOCPPT: ATP:5-methyldeoxycytidine-5-phosphate phosphotransferase | ATP + Deoxy-5-methylcytidylate <-> 5-Methyldeoxycytidine diphosphate + ADP | cytosol | - | WP_002356761.1 | -
PPDMCOR: 2-phenyl-1,3-propanediol monocarbamate:NAD+ oxidoreductase | 2-Phenyl-1,3-propanediol monocarbamate + NAD+ <-> 3-Carbamoyl-2-phenylpropionaldehyde + H+ + NADH | cytosol | - | HMPREF9377_RS11670 or HMPREF9377_RS07505 or HMPREF9377_RS09795 or WP_002360997.1 or WP_002369360.1 | -
SMCNPT: ATP:streptomycin 6-phosphotransferase | ATP + Streptomycin <-> ADP + Streptomycin 6-phosphate | cytosol | - | WP_002355594.1 or HMPREF9377_RS17570 | -
TCLPOR: trans-3-Chloro-2-propene-1-ol:NAD+ oxidoreductase | NAD+ + trans-3-Chloro-2-propene-1-ol <-> H+ + NADH + trans-3-Chloroallyl aldehyde | cytosol | - | HMPREF9377_RS11670 or HMPREF9377_RS07505 or HMPREF9377_RS09795 or WP_002360997.1 or WP_002369360.1 | -
TIMNPOR: 6-thioinosine 5-monophosphate:NAD+ oxidoreductase | 6-Thioinosine 5-monophosphate + H2O + NAD+ <-> 6-Thioxanthine 5-monophosphate + H+ + NADH | cytosol | - | WP_002355966.1 | -
VMCNPT: ATP:viomycin O-phosphotransferase | ATP + Viomycin <-> ADP + H+ + O-Phosphoviomycin | cytosol | - | WP_002390359.1 or WP_002356498.1 or WP_002368875.1 or WP_002355572.1 or HMPREF9377_RS10735 | -

Genes: WP_002368266.1, WP_002360997.1, HMPREF9377_RS09795, HMPREF9377_RS11670, HMPREF9377_RS07505, WP_002369360.1, HMPREF9377_RS13340, WP_002368905.1, HMPREF9377_RS10560, WP_002367839.1, HMPREF9377_RS12805, WP_002368841.1, HMPREF9377_RS05665, HMPREF9377_RS14210, WP_002390773.1, HMPREF9377_RS05910, HMPREF9377_RS14270, HMPREF9377_RS09995, WP_002382407.1, WP_002369492.1, WP_002356761.1, WP_002355594.1, HMPREF9377_RS17570, WP_002355966.1, WP_002390359.1, WP_002356498.1, WP_002368875.1, WP_002355572.1, HMPREF9377_RS10735